Pathway: Metabolic pathways - Pogonomyrmex barbatus (red harvester ant) (part 8 of 9)
KEGG pathway pbar01100
Organism: Pogonomyrmex barbatus (red harvester ant) (Eukaryotes > Animals > Insects > Hymenoptera)
The steps and any description are KEGG's general ones. This genome's genes are matched to them by orthology.

Further reactions:
- 1-Alkyl-2-acylglycerol <=> 1-Alkyl-2-acylglycerophosphoethanolamine. CDP-ethanolamine + 1-Alkyl-2-acylglycerol <=> CMP + 1-Alkyl-2-acylglycerophosphoethanolamine (R06364, EC 2.7.8.1). Catalysed by ethanolaminephosphotransferase: 105434101; choline/ethanolamine phosphotransferase: bbc.
- sn-Glycerol 3-phosphate <=> Glycerone phosphate. sn-Glycerol 3-phosphate + NAD+ <=> Glycerone phosphate + NADH + H+ (R00842, EC 1.1.1.8). Catalysed by glycerol-3-phosphate dehydrogenase (NAD+): 105429990, 105429993.
- sn-Glycerol 3-phosphate <=> Glycerol. ATP + Glycerol <=> ADP + sn-Glycerol 3-phosphate (R00847, EC 2.7.1.30). Catalysed by glycerol kinase: 105429194, 105429448, Gk1 (105432901).
- sn-Glycerol 3-phosphate <=> Glycerone phosphate. sn-Glycerol 3-phosphate + FAD <=> Glycerone phosphate + FADH2 (R00848, EC 1.1.5.3). Catalysed by glycerol-3-phosphate dehydrogenase: Gpo1 (105426973).
- Acylglycerone phosphate <=> O-Alkylglycerone phosphate. Acylglycerone phosphate + Long-chain alcohol <=> O-Alkylglycerone phosphate + Long-chain acid anion (R04311, EC 2.5.1.26). Catalysed by alkyldihydroxyacetonephosphate synthase: Agps (105430375).
- 1-Alkyl-2-acetyl-sn-glycerol <=> 2-Acetyl-1-alkyl-sn-glycero-3-phosphocholine. CDP-choline + 1-Alkyl-2-acetyl-sn-glycerol <=> CMP + 2-Acetyl-1-alkyl-sn-glycero-3-phosphocholine (R04321, EC 2.7.8.2). Catalysed by choline/ethanolamine phosphotransferase: bbc.
- 2-Acetyl-1-alkyl-sn-glycero-3-phosphocholine <=> 1-Organyl-2-lyso-sn-glycero-3-phosphocholine. Acetyl-CoA + 1-Organyl-2-lyso-sn-glycero-3-phosphocholine <=> CoA + 2-Acetyl-1-alkyl-sn-glycero-3-phosphocholine (R03437, EC 2.3.1.67). Catalysed by lysophosphatidylcholine acyltransferase / lyso-PAF acetyltransferase: LPCAT (105432762).
- 1-Organyl-2-lyso-sn-glycero-3-phosphocholine <=> 1-Radyl-2-acyl-sn-glycero-3-phosphocholine. Acyl-CoA + 1-Organyl-2-lyso-sn-glycero-3-phosphocholine <=> CoA + 1-Radyl-2-acyl-sn-glycero-3-phosphocholine (R03438, EC 2.3.1.23). Catalysed by lysophosphatidylcholine acyltransferase / lyso-PAF acetyltransferase: LPCAT.
- 1-Organyl-2-lyso-sn-glycero-3-phosphocholine <=> 1-Radyl-2-acyl-sn-glycero-3-phosphocholine. 1-Radyl-2-acyl-sn-glycero-3-phosphocholine + H2O <=> 1-Organyl-2-lyso-sn-glycero-3-phosphocholine + Carboxylate (R07387, EC 3.1.1.4). Catalysed by secretory phospholipase A2: 105424558, 105427587, 105429643, 105429656, Pla2, 105430361, GXIVsPLA2, 105433812; phospholipase B1, membrane-associated: 105427078; calcium-independent phospholipase A2: iPLA2-VIA.
- 2-Acetyl-1-alkyl-sn-glycero-3-phosphocholine <=> 1-Organyl-2-lyso-sn-glycero-3-phosphocholine. 2-Acetyl-1-alkyl-sn-glycero-3-phosphocholine + H2O <=> 1-Organyl-2-lyso-sn-glycero-3-phosphocholine + Acetate (R04452, EC 3.1.1.47). Catalysed by platelet-activating factor acetylhydrolase IB subunit alpha: Lis-1 (105422189).
- 1,2-Diacyl-sn-glycerol <=> Phosphatidate. ATP + 1,2-Diacyl-sn-glycerol <=> ADP + Phosphatidate (R02240, EC 2.7.1.107). Catalysed by diacylglycerol kinase (ATP): Dgk (105423908), rdgA (105424535), Dgkepsilon (105427198), 105428141, 105434192.
- cis-4-Hydroxy-D-proline <=> 1-Pyrroline-4-hydroxy-2-carboxylate. cis-4-Hydroxy-D-proline + Oxygen <=> 1-Pyrroline-4-hydroxy-2-carboxylate + Hydrogen peroxide (R04221, EC 1.4.3.3). Catalysed by D-amino-acid oxidase: 105423584.
- 3-(Methylthio)propanoate <=> 1,2-Dihydroxy-5-(methylthio)pent-1-en-3-one. 1,2-Dihydroxy-5-(methylthio)pent-1-en-3-one + Oxygen <=> 3-(Methylthio)propanoate + Formate + CO (R07363, EC 1.13.11.53). Catalysed by 1,2-dihydroxy-3-keto-5-methylthiopentene dioxygenase: Adi1.
- Phytic acid <=> 1-Diphosinositol pentakisphosphate. ATP + Phytic acid <=> ADP + 1-Diphosinositol pentakisphosphate (R05799, EC 2.7.4.24). Catalysed by inositol-hexakisphosphate/diphosphoinositol-pentakisphosphate 1-kinase: l(1)G0196 (105429101).
- 5-PP-InsP5 <=> 1D-myo-Inositol 1,5-bis(diphosphate) 2,3,4,6-tetrakisphosphate. ATP + 5-PP-InsP5 <=> ADP + 1D-myo-Inositol 1,5-bis(diphosphate) 2,3,4,6-tetrakisphosphate (R08964, EC 2.7.4.24). Catalysed by inositol-hexakisphosphate/diphosphoinositol-pentakisphosphate 1-kinase: l(1)G0196.
- 1-Acylglycerol <=> 1-Acyl-sn-glycerol 3-phosphate. ATP + 1-Acylglycerol <=> ADP + 1-Acyl-sn-glycerol 3-phosphate (R02757, EC 2.7.1.94). Catalysed by acylglycerol kinase: Mulk (105427103).
- 1-Acylglycerol <=> 1,2-Diacyl-sn-glycerol. Acyl-CoA + 1-Acylglycerol <=> CoA + 1,2-Diacyl-sn-glycerol (R03755, EC 2.3.1.22). Catalysed by 2-acylglycerol O-acyltransferase 2: 105425401.
- 1-Acylglycerol <=> 1,2-Diacyl-sn-glycerol. 2,3-Dehydroacyl-CoA + 1-Acylglycerol <=> CoA + 1,2-Diacyl-sn-glycerol (R03756, EC 2.3.1.22). Catalysed by 2-acylglycerol O-acyltransferase 2: 105425401.
- Globotriaosylceramide <=> Globoside. H2O + Globoside <=> N-Acetyl-D-galactosamine + Globotriaosylceramide (R05963, EC 3.2.1.52). Catalysed by hexosaminidase: Hexo1, 105429791.
- Globoside <=> IV4-alpha-Gal-Gb4Cer. UDP-D-galactose + Globoside <=> UDP + IV4-alpha-Gal-Gb4Cer (R11376, EC 2.4.1.228). Catalysed by lactosylceramide 4-alpha-galactosyltransferase: 105430148, 105430149.
- NORint <=> NOR2 antigen. UDP-D-galactose + NORint <=> UDP + NOR2 antigen (R11377, EC 2.4.1.228). Catalysed by lactosylceramide 4-alpha-galactosyltransferase: 105430148, 105430149.
- GM2 <=> GM1. GM1 + H2O <=> GM2 + D-Galactose (R06010, EC 3.2.1.23). Catalysed by beta-galactosidase: 105424837.
- GM3 <=> GM2. GM2 + H2O <=> GM3 + N-Acetyl-D-galactosamine (R06004, EC 3.2.1.52). Catalysed by hexosaminidase: Hexo1, 105429791.
- Phosphatidylethanolamine <=> Phosphatidate. Phosphatidylethanolamine + H2O <=> Ethanolamine + Phosphatidate (R02051, EC 3.1.4.4). Catalysed by phospholipase D1/2: Pld; phospholipase D3/4: 105428003.
- CDP-diacylglycerol <=> Phosphatidylglycerophosphate. CDP-diacylglycerol + sn-Glycerol 3-phosphate <=> CMP + Phosphatidylglycerophosphate (R01801, EC 2.7.8.5). Catalysed by CDP-diacylglycerol---glycerol-3-phosphate 3-phosphatidyltransferase: PGS1 (105430314).
- D-Glucose 6-phosphate <=> D-Glucose. ATP + D-Glucose <=> ADP + D-Glucose 6-phosphate (R00299, EC 2.7.1.1). Catalysed by hexokinase: 105427224, Hex-A.
- D-Glucose 6-phosphate <=> D-Fructose 6-phosphate (R00771, EC 5.3.1.9). Catalysed by glucose-6-phosphate isomerase: Pgi.
- D-Glucose 6-phosphate <=> 1D-myo-Inositol 3-phosphate (R07324, EC 5.5.1.4). Catalysed by myo-inositol-1-phosphate synthase: Inos (105433263).
- D-Ornithine <=> 5-Amino-2-oxopentanoic acid. D-Ornithine + H2O + Oxygen <=> 5-Amino-2-oxopentanoic acid + Ammonia + Hydrogen peroxide (R02457, EC 1.4.3.3). Catalysed by D-amino-acid oxidase: 105423584.
- Lactosylceramide <=> Glucosylceramide. Lactosylceramide + H2O <=> Glucosylceramide + D-Galactose (R03355, EC 3.2.1.23). Catalysed by beta-galactosidase: 105424837.
- Lactosylceramide sulfate <=> Gangliotriaosylceramide-II3 sulfate. Gangliotriaosylceramide-II3 sulfate + H2O <=> Lactosylceramide sulfate + N-Acetyl-D-galactosamine (R12963, EC 3.2.1.52). Catalysed by hexosaminidase: Hexo1, 105429791.
- Glutathione <=> Cys-Gly. Glutathione + H2O <=> Cys-Gly + L-Glutamate (R00494, EC 3.4.19.13). Catalysed by gamma-glutamyltranspeptidase / glutathione hydrolase / leukotriene-C4 hydrolase: 105425571, 105426680.
- Cys-Gly <=> Glycine + L-Cysteine. Cys-Gly + H2O <=> L-Cysteine + Glycine (R00899, EC 3.4.11.1, 3.4.11.2). Catalysed by leucyl aminopeptidase: Dip-B (105432949); aminopeptidase N: 105422812, 105422926, 105422927, 105423411, 105424668, 105426291, 105426295, 105426296, 105426297, 105426304, 105427188, 105427263, 105427775, 105428124, 105429175, 105429186, 105430715, 105430944, 105430945, 105430947, superdeath (105430949), 105432323; cytosol aminopeptidase: 105430096.
- Glutathione <=> (5-L-Glutamyl)-L-amino acid. Glutathione + L-Amino acid <=> Cys-Gly + (5-L-Glutamyl)-L-amino acid (R01262, EC 2.3.2.2). Catalysed by gamma-glutamyltranspeptidase / glutathione hydrolase / leukotriene-C4 hydrolase: 105425571, 105426680.
- (5-L-Glutamyl)-L-amino acid <=> 5-Oxoproline. (5-L-Glutamyl)-L-amino acid <=> 5-Oxoproline + L-Amino acid (R03749, EC 4.3.2.9). Catalysed by gamma-glutamylcyclotransferase: 105431273.
- Glutathione <=> R-S-Glutathione. RX + Glutathione <=> Halide + R-S-Glutathione (R03522, EC 2.5.1.18). Catalysed by glutathione S-transferase: 105422618, 105422620, 105424214, 105426724, 105427542, 105431841, 105431868, gfzf (105432222); prostaglandin-H2 D-isomerase / glutathione transferase: 105427427, 105427428, 105427480, 105427512.
- R-S-Glutathione <=> R-S-Cysteinylglycine. R-S-Glutathione + H2O <=> R-S-Cysteinylglycine + L-Glutamate (R03916, EC 2.3.2.2). Catalysed by gamma-glutamyltranspeptidase / glutathione hydrolase / leukotriene-C4 hydrolase: 105425571, 105426680.
- R-S-Cysteinylglycine <=> S-Substituted L-cysteine. R-S-Cysteinylglycine + H2O <=> S-Substituted L-cysteine + Glycine (R04951, EC 3.4.11.1, 3.4.11.2). Catalysed by leucyl aminopeptidase: Dip-B; aminopeptidase N: 105422812, 105422926, 105422927, 105423411, 105424668, 105426291, 105426295, 105426296, 105426297, 105426304, 105427188, 105427263, 105427775, 105428124, 105429175, 105429186, 105430715, 105430944, 105430945, 105430947, superdeath, 105432323; cytosol aminopeptidase: 105430096.
- Glutathione <=> 5-Oxoproline + Cys-Gly. Glutathione <=> Cys-Gly + 5-Oxoproline (R11861, EC 4.3.2.7). Catalysed by glutathione-specific gamma-glutamylcyclotransferase: 105424813, 105431150.
- Glutathione disulfide <=> Glutathione. Insulin + 2 Glutathione <=> Reduced insulin + Glutathione disulfide (R02824, EC 1.8.4.2). Catalysed by protein-disulfide reductase (glutathione): 105422055.
- Glutathione disulfide <=> Glutathione. Lipid hydroperoxide + 2 Glutathione <=> Lipid + Glutathione disulfide + 2 H2O (R03167, EC 1.11.1.12). Catalysed by phospholipid-hydroperoxide glutathione peroxidase: 105425460.
- Glutathione disulfide <=> Glutathione. Protein dithiol + Glutathione disulfide <=> Protein disulfide + 2 Glutathione (R03915, EC 1.8.4.2). Catalysed by protein-disulfide reductase (glutathione): 105422055.
- Glutathione disulfide <=> Glutathione. 2 Glutathione + ROOH <=> Glutathione disulfide + H2O + ROH (R12578, EC 1.11.1.27). Catalysed by peroxiredoxin 6: Prx6a.
- Lc4Cer <=> IV2Fuc-Lc4Cer. GDP-L-fucose + Lc4Cer <=> GDP + IV2Fuc-Lc4Cer (R06156, EC 2.4.1.69). Catalysed by galactoside 2-L-fucosyltransferase 1/2: 105431936.
- (Gal)3 (Glc)1 (GlcNAc)1 (Cer)1 <=> Type IB glycolipid. GDP-L-fucose + G00038 <=> GDP + Type IB glycolipid (R06170, EC 2.4.1.69). Catalysed by galactoside 2-L-fucosyltransferase 1/2: 105431936.
- IV3Gala-nLc4-Cer <=> Type II B antigen. GDP-L-fucose + IV3Gala-nLc4-Cer <=> GDP + Type II B antigen (R06027, EC 2.4.1.-). Catalysed by galactoside 2-L-fucosyltransferase 1/2: 105431936.
- Paragloboside <=> IV2Fuc-nLc4Cer. GDP-L-fucose + Paragloboside <=> GDP + IV2Fuc-nLc4Cer (R06024, EC 2.4.1.69). Catalysed by galactoside 2-L-fucosyltransferase 1/2: 105431936.
- Paragloboside <=> IV4Gala-nLc4-Cer. UDP-D-galactose + Paragloboside <=> UDP + IV4Gala-nLc4-Cer (R11375, EC 2.4.1.228). Catalysed by lactosylceramide 4-alpha-galactosyltransferase: 105430148, 105430149.
- Dolichyl diphosphate <=> Dolichyl phosphate. Dolichyl diphosphate + H2O <=> Dolichyl phosphate + Orthophosphate (R01004, EC 3.6.1.43). Catalysed by dolichyldiphosphatase: 105430596.
- Peptide <=> L-Proline. Peptide + H2O <=> L-Proline + Peptide (R00135, EC 3.4.11.5). Catalysed by cytosol aminopeptidase: 105430096.
- Pyridoxal <=> Pyridoxal phosphate. Pyridoxal phosphate + H2O <=> Pyridoxal + Orthophosphate (R00173, EC 3.1.3.74). Catalysed by pyridoxal phosphate phosphatase PHOSPHO2: 105423117.
- L-Asparagine <=> L-Aspartate. L-Asparagine + H2O <=> L-Aspartate + Ammonia (R00485, EC 3.5.1.1). Catalysed by L-asparaginase / beta-aspartyl-peptidase: 105429999, 105431642.
- L-Asparagine <=> L-Aspartate. ATP + L-Aspartate + L-Glutamine + H2O <=> AMP + Diphosphate + L-Asparagine + L-Glutamate (R00578, EC 6.3.5.4). Catalysed by asparagine synthase (glutamine-hydrolysing): AsnS (105428346).
- IDP <=> IMP. IDP + H2O <=> IMP + Orthophosphate (R00961, EC 3.6.1.6). Catalysed by ectonucleoside triphosphate diphosphohydrolase 5/6: 105427742; soluble calcium-activated nucleotidase 1: 105424644.
- ITP <=> IMP. ITP + H2O <=> IMP + Diphosphate (R00720, EC 3.6.1.66). Catalysed by XTP/dITP diphosphohydrolase: 105431980.
- ITP <=> IDP. ATP + IDP <=> ADP + ITP (R00722, EC 2.7.4.6). Catalysed by nucleoside-diphosphate kinase: nmdyn-D7, awd, 105426741; adenylate/nucleoside-diphosphate kinase: 105430218.
- Ethanol <=> Acetaldehyde. Ethanol + NADP+ <=> Acetaldehyde + NADPH + H+ (R00746, EC 1.1.1.2). Catalysed by alcohol dehydrogenase (NADP+): 105428232, 105428266.
- Ethanol <=> Acetaldehyde. Ethanol + NAD+ <=> Acetaldehyde + NADH + H+ (R00754, EC 1.1.1.1). Catalysed by S-(hydroxymethyl)glutathione dehydrogenase / alcohol dehydrogenase: Fdh.
- D-Sorbitol <=> D-Fructose. D-Sorbitol + NAD+ <=> D-Fructose + NADH + H+ (R00875, EC 1.1.1.14). Catalysed by L-iditol 2-dehydrogenase: 105431443.
- P1,P4-Bis(5'-uridyl) tetraphosphate <=> UTP. P1,P4-Bis(5'-uridyl) tetraphosphate + H2O <=> UTP + UMP (R00969, EC 3.6.1.17). Catalysed by bis(5'-nucleosidyl)-tetraphosphatase: Apf.
- Dolichyl phosphate D-mannose <=> GDP-mannose + Dolichyl phosphate. GDP-mannose + Dolichyl phosphate <=> GDP + Dolichyl phosphate D-mannose (R01009, EC 2.4.1.83). Catalysed by dolichol-phosphate mannosyltransferase: Dpm1 (105432308); dolichol-phosphate mannosyltransferase subunit 3: Dpm3 (105431071).
- D-Ribose <=> D-Ribose 5-phosphate. ATP + D-Ribose <=> ADP + D-Ribose 5-phosphate (R01051, EC 2.7.1.15). Catalysed by ribokinase: 105424977.
- ADP-ribose <=> D-Ribose 5-phosphate. ADP-ribose + H2O <=> AMP + D-Ribose 5-phosphate (R01054, EC 3.6.1.13). Catalysed by ADP-ribose diphosphatase: 105429477.
- Histamine <=> L-Histidine. L-Histidine <=> Histamine + CO2 (R01167, EC 4.1.1.22). Catalysed by histidine decarboxylase: Hdc (105425786).
- P1,P4-Bis(5'-guanosyl) tetraphosphate <=> GTP. P1,P4-Bis(5'-guanosyl) tetraphosphate + H2O <=> GTP + GMP (R01232, EC 3.6.1.17). Catalysed by bis(5'-nucleosidyl)-tetraphosphatase: Apf.
- 2-Oxosuccinamate <=> Oxaloacetate. 2-Oxosuccinamate + H2O <=> Oxaloacetate + Ammonia (R00348, EC 3.5.1.3). Catalysed by omega-amidase: 105432667.
- Acyl-[acyl-carrier protein] <=> trans-2,3-Dehydroacyl-[acyl-carrier protein]. Acyl-[acyl-carrier protein] + NADP+ <=> trans-2,3-Dehydroacyl-[acyl-carrier protein] + NADPH + H+ (R01404, EC 1.3.1.-). Catalysed by fatty acid synthase, animal type: 105423444, 105426819, 105426871, 105427550, FASN1, 105430537; mitochondrial enoyl-[acyl-carrier protein] reductase / trans-2-enoyl-CoA reductase: 105423499.
- D-Xylose <=> D-Xylonolactone. D-Xylose + NADP+ <=> D-Xylonolactone + NADPH + H+ (R01430, EC 1.1.1.179). Catalysed by dihydrodiol dehydrogenase / D-xylose 1-dehydrogenase (NADP): 105434330, 105434331.
- Deoxycytidine <=> dCMP. dCMP + H2O <=> Deoxycytidine + Orthophosphate (R01664, EC 3.1.3.5, 3.1.3.89). Catalysed by 5'-nucleotidase: Nt5b; 5'-deoxynucleotidase: 105433788; 5'-nucleotidase: 105423475.
- Deoxycytidine <=> dCMP. ATP + Deoxycytidine <=> ADP + dCMP (R01666, EC 2.7.1.145). Catalysed by deoxynucleoside kinase: dnk, 105427465.
- Pyridoxal <=> Pyridoxamine. Pyridoxamine + H2O + Oxygen <=> Pyridoxal + Ammonia + Hydrogen peroxide (R01710, EC 1.4.3.5). Catalysed by pyridoxamine 5'-phosphate oxidase: 105422299, 105423477.
- Pyridoxal <=> Pyridoxine. Pyridoxine + Oxygen <=> Pyridoxal + Hydrogen peroxide (R01711, EC 1.4.3.5). Catalysed by pyridoxamine 5'-phosphate oxidase: 105422299, 105423477.
- (R)-S-Lactoylglutathione <=> (R)-Lactate. (R)-S-Lactoylglutathione + H2O <=> Glutathione + (R)-Lactate (R01736, EC 3.1.2.6). Catalysed by hydroxyacylglutathione hydrolase: 105428720.
- D-Glucosamine <=> D-Glucosamine 6-phosphate. ATP + D-Glucosamine <=> ADP + D-Glucosamine 6-phosphate (R01961, EC 2.7.1.1). Catalysed by hexokinase: 105427224, Hex-A.
- Imidazole-4-acetaldehyde <=> Imidazole-4-acetate. Imidazole-4-acetaldehyde + NAD+ + H2O <=> Imidazole-4-acetate + NADH + H+ (R04065, EC 1.2.1.3). Catalysed by aldehyde dehydrogenase (NAD+): 105428442, Aldh; aldehyde dehydrogenase family 7 member A1: Aldh7A1.
- Arachidonate <=> Phosphatidylcholine. Phosphatidylcholine + H2O <=> 1-Acyl-sn-glycero-3-phosphocholine + Arachidonate (R01317, EC 3.1.1.4). Catalysed by secretory phospholipase A2: 105424558, 105427587, 105429643, 105429656, Pla2, 105430361, GXIVsPLA2, 105433812; phospholipase B1, membrane-associated: 105427078; calcium-independent phospholipase A2: iPLA2-VIA.
- Prostaglandin D2 <=> Prostaglandin H2. Prostaglandin H2 <=> Prostaglandin D2 (R02266, EC 5.3.99.2). Catalysed by prostaglandin-H2 D-isomerase / glutathione transferase: 105427427, 105427428, 105427480, 105427512.
- Nicotinamide-beta-riboside <=> Nicotinamide. Nicotinamide-beta-riboside + Orthophosphate <=> Nicotinamide + alpha-D-Ribose 1-phosphate (R02294, EC 2.4.2.1). Catalysed by purine-nucleoside phosphorylase: 105422430.
- Nicotinamide-beta-riboside <=> Nicotinamide D-ribonucleotide. Nicotinamide D-ribonucleotide + H2O <=> Nicotinamide-beta-riboside + Orthophosphate (R02323, EC 3.1.3.5). Catalysed by 5'-nucleotidase: Nt5b; 5'-nucleotidase: 105423475.
- Nicotinamide D-ribonucleotide <=> NAD+. ATP + Nicotinamide D-ribonucleotide <=> Diphosphate + NAD+ (R00137, EC 2.7.7.1, 2.7.7.18). Catalysed by nicotinamide mononucleotide adenylyltransferase: Nmnat.
- Nicotinamide-beta-riboside <=> Nicotinamide D-ribonucleotide. ATP + Nicotinamide-beta-riboside <=> ADP + Nicotinamide D-ribonucleotide (R02324, EC 2.7.1.22). Catalysed by nicotinamide/nicotinate riboside kinase: Nrk1.
- Bilirubin <=> Bilirubin beta-diglucuronide. 2 UDP-glucuronate + Bilirubin <=> 2 UDP + Bilirubin beta-diglucuronide (R02389, EC 2.4.1.17). Catalysed by glucuronosyltransferase: 105422146, Ugt50B3, 105428020, 105430251, 105431763, 105432303, 105432415, 105432634, 105432636.
- Bilirubin <=> Biliverdin. Bilirubin + NAD+ <=> Biliverdin + NADH + H+ (R02391, EC 1.3.1.24). Catalysed by biliverdin reductase / flavin reductase: 105426660.
- Bilirubin <=> Biliverdin. Bilirubin + NADP+ <=> Biliverdin + NADPH + H+ (R02393, EC 1.3.1.24). Catalysed by biliverdin reductase / flavin reductase: 105426660.
- Cysteamine <=> Hypotaurine. Cysteamine + Oxygen <=> Hypotaurine (R02467, EC 1.13.11.19). Catalysed by cysteamine dioxygenase: 105424153, 105428986.
- Deoxycytidine <=> Deoxyuridine. Deoxycytidine + H2O <=> Deoxyuridine + Ammonia (R02485, EC 3.5.4.5). Catalysed by cytidine deaminase: 105424519.
- Deoxyuridine <=> dUMP. ATP + Deoxyuridine <=> ADP + dUMP (R02099, EC 2.7.1.145). Catalysed by deoxynucleoside kinase: dnk, 105427465.
- Deoxyuridine <=> dUMP. dUMP + H2O <=> Deoxyuridine + Orthophosphate (R02102, EC 3.1.3.5, 3.1.3.89). Catalysed by 5'-nucleotidase: Nt5b; 5'-deoxynucleotidase: 105433788; 5'-nucleotidase: 105423475.
- Deoxyuridine <=> Uracil. Deoxyuridine + Orthophosphate <=> Uracil + 2-Deoxy-D-ribose 1-phosphate (R02484, EC 2.4.2.3, 2.4.2.1). Catalysed by uridine phosphorylase: 105424767; purine-nucleoside phosphorylase: 105422430.
- Cinnamoyl-CoA <=> trans-Cinnamate. ATP + trans-Cinnamate + CoA <=> AMP + Diphosphate + Cinnamoyl-CoA (R02255, EC 6.2.1.12). Catalysed by 4-coumarate--CoA ligase: 105422155, 105422319, 105422320, 105422336, 105423963, 105423970, 105423971, 105423973, 105426786, 105426793, 105428366, 105428522, 105430593, 105431026, 105431027, 105433616.
- (R)-Lactaldehyde <=> Methylglyoxal. (R)-Lactaldehyde + NAD+ <=> Methylglyoxal + NADH + H+ (R02527, EC 1.1.1.79). Catalysed by glyoxylate/hydroxypyruvate reductase: 105431423, 105431892.
- (R)-S-Lactoylglutathione <=> Methylglyoxal. (R)-S-Lactoylglutathione <=> Glutathione + Methylglyoxal (R02530, EC 4.4.1.5). Catalysed by lactoylglutathione lyase: 105425520.
- Prostaglandin F2alpha <=> Prostaglandin E2. Prostaglandin F2alpha + NADP+ <=> Prostaglandin E2 + NADPH + H+ (R02581, EC 1.1.1.184, 1.1.1.189). Catalysed by carbonyl reductase 1: 105424036.
- Prostaglandin E2 <=> Prostaglandin H2. Prostaglandin H2 <=> Prostaglandin E2 (R02265, EC 5.3.99.3). Catalysed by microsomal prostaglandin-E synthase 2: Su(P) (105424312); cytosolic prostaglandin-E synthase: p23 (105433839).
- N-Trimethyl-2-aminoethylphosphonate <=> CMP-N-trimethyl-2-aminoethylphosphonate. CTP + N-Trimethyl-2-aminoethylphosphonate <=> Diphosphate + CMP-N-trimethyl-2-aminoethylphosphonate (R02590, EC 2.7.7.15). Catalysed by choline-phosphate cytidylyltransferase: 105431736.
- CMP-N-trimethyl-2-aminoethylphosphonate <=> Diacylglyceryl-N-trimethyl-2-aminoethylphosphonate. CMP-N-trimethyl-2-aminoethylphosphonate + 1,2-Diacyl-sn-glycerol <=> CMP + Diacylglyceryl-N-trimethyl-2-aminoethylphosphonate (R04922, EC 2.7.8.2). Catalysed by choline/ethanolamine phosphotransferase: bbc.
- beta-D-Fructose 2,6-bisphosphate <=> beta-D-Fructose 6-phosphate. beta-D-Fructose 2,6-bisphosphate + H2O <=> beta-D-Fructose 6-phosphate + Orthophosphate (R02731, EC 3.1.3.46). Catalysed by 6-phosphofructo-2-kinase / fructose-2,6-biphosphatase 3: 105426364.
- beta-D-Fructose 6-phosphate <=> alpha-D-Glucose 6-phosphate. alpha-D-Glucose 6-phosphate <=> beta-D-Fructose 6-phosphate (R02740, EC 5.3.1.9). Catalysed by glucose-6-phosphate isomerase: Pgi.
- 2-Deoxy-D-ribose 1-phosphate <=> 2-Deoxy-D-ribose 5-phosphate (R02749, EC 5.4.2.7). Catalysed by phosphoglucomutase / phosphopentomutase: Pgm2a.
- 2-Deoxy-D-ribose 5-phosphate <=> D-Glyceraldehyde 3-phosphate. 2-Deoxy-D-ribose 5-phosphate <=> D-Glyceraldehyde 3-phosphate + Acetaldehyde (R01066, EC 4.1.2.4). Catalysed by deoxyribose-phosphate aldolase: Dera (105425204).
- 2-Deoxy-D-ribose 5-phosphate <=> Deoxyribose. 2-Deoxy-D-ribose 5-phosphate + ADP <=> Deoxyribose + ATP (R02750, EC 2.7.1.15). Catalysed by ribokinase: 105424977.
- P1,P4-Bis(5'-xanthosyl) tetraphosphate <=> XTP. P1,P4-Bis(5'-xanthosyl) tetraphosphate + H2O <=> XTP + Xanthosine 5'-phosphate (R02805, EC 3.6.1.17). Catalysed by bis(5'-nucleosidyl)-tetraphosphatase: Apf.
- XTP <=> Xanthosine 5'-phosphate. XTP + H2O <=> Xanthosine 5'-phosphate + Diphosphate (R02720, EC 3.6.1.66). Catalysed by XTP/dITP diphosphohydrolase: 105431980.
- Pantetheine <=> Pantetheine 4'-phosphate. ATP + Pantetheine <=> ADP + Pantetheine 4'-phosphate (R02971, EC 2.7.1.33). Catalysed by type II pantothenate kinase: fbl.
- Leukotriene B4 <=> Leukotriene A4. Leukotriene A4 + H2O <=> Leukotriene B4 (R03057, EC 3.3.2.6). Catalysed by leukotriene-A4 hydrolase: 105428205, 105433948.
- 5(S)-HPETE <=> 5(S)-HETE. 2 Glutathione + 5(S)-HPETE <=> Glutathione disulfide + 5(S)-HETE + H2O (R07034, EC 1.11.1.12). Catalysed by phospholipid-hydroperoxide glutathione peroxidase: 105425460.
- 3-Mercaptolactate <=> Mercaptopyruvate. 3-Mercaptolactate + NAD+ <=> Mercaptopyruvate + NADH + H+ (R03104, EC 1.1.1.27). Catalysed by L-lactate dehydrogenase: 105422258, 105422259, 105422270, 105422271.
- 4-Trimethylammoniobutanal <=> 4-Trimethylammoniobutanoate. 4-Trimethylammoniobutanal + NAD+ + H2O <=> 4-Trimethylammoniobutanoate + NADH + H+ (R03283, EC 1.2.1.3). Catalysed by aldehyde dehydrogenase (NAD+): 105428442, Aldh; aldehyde dehydrogenase family 7 member A1: Aldh7A1.
- Pseudouridine <=> Pseudouridine 5'-phosphate. ATP + Pseudouridine <=> ADP + Pseudouridine 5'-phosphate (R03315, EC 2.7.1.83). Catalysed by pseudouridylate synthase / pseudouridine kinase: 105424996.
- Protein lysine <=> Procollagen 5-hydroxy-L-lysine. Protein lysine + 2-Oxoglutarate + Oxygen <=> Procollagen 5-hydroxy-L-lysine + Succinate + CO2 (R03376, EC 1.14.11.4). Catalysed by procollagen-lysine,2-oxoglutarate 5-dioxygenase, invertebrate: Plod (105432157).
- Procollagen 5-hydroxy-L-lysine <=> 5-(D-Galactosyloxy)-L-lysine-procollagen. UDP-alpha-D-galactose + Procollagen 5-hydroxy-L-lysine <=> UDP + 5-(D-Galactosyloxy)-L-lysine-procollagen (R03380, EC 2.4.1.50). Catalysed by collagen beta-1,O-galactosyltransferase: 105428657.
- L-Hydroxylysine <=> 5-Phosphooxy-L-lysine. GTP + L-Hydroxylysine <=> GDP + 5-Phosphooxy-L-lysine (R03378, EC 2.7.1.81). Catalysed by hydroxylysine kinase: 105428025.
- 1-(1-Alkenyl)-sn-glycero-3-phosphoethanolamine <=> sn-Glycero-3-phosphoethanolamine. 1-(1-Alkenyl)-sn-glycero-3-phosphoethanolamine + H2O <=> Aldehyde + sn-Glycero-3-phosphoethanolamine (R03415, EC 3.3.2.2). Catalysed by alkenylglycerophosphocholine hydrolase: 105426028.
- 1D-myo-Inositol 3,4,5,6-tetrakisphosphate <=> 1D-myo-Inositol 1,3,4,5,6-pentakisphosphate. ATP + 1D-myo-Inositol 3,4,5,6-tetrakisphosphate <=> ADP + 1D-myo-Inositol 1,3,4,5,6-pentakisphosphate (R03479, EC 2.7.1.134). Catalysed by inositol-1,3,4-trisphosphate 5/6-kinase / inositol-tetrakisphosphate 1-kinase: 105426206.
- Phylloquinone <=> Vitamin K1 epoxide. Phylloquinone + Oxidized dithiothreitol + H2O <=> Vitamin K1 epoxide + Dithiothreitol (R03511, EC 1.17.4.4). Catalysed by vitamin-K-epoxide reductase (warfarin-sensitive): Vkor (105423896).
- Vitamin K1 epoxide <=> Phylloquinol. Gla protein + Vitamin K1 epoxide + H2O <=> Gla protein precursor + Phylloquinol + CO2 + Oxygen (R05144, EC 4.1.1.90). Catalysed by vitamin K-dependent gamma-carboxylase: GC (105421986).
- 2-Hydroxyglutarate <=> 2-Oxoglutarate. 2-Hydroxyglutarate + FAD <=> 2-Oxoglutarate + FADH2 (R03534, EC 1.1.99.2). Catalysed by 2-hydroxyglutarate dehydrogenase: L2HGDH (105427409).
- Hydrogen selenide <=> Selenophosphoric acid. ATP + Hydrogen selenide + H2O <=> AMP + Selenophosphoric acid + Orthophosphate (R03595, EC 2.7.9.3). Catalysed by selenide, water dikinase: Sps1 (105426472).
- Selenophosphoric acid <=> L-Selenocysteinyl-tRNA(Sec). O-Phosphoseryl-tRNA(Sec) + Selenophosphoric acid + H2O <=> L-Selenocysteinyl-tRNA(Sec) + 2 Orthophosphate (R08224, EC 2.9.1.2). Catalysed by O-phospho-L-seryl-tRNASec:L-selenocysteinyl-tRNA synthase: SecS (105428247).
- Linoleate <=> Phosphatidylcholine. Phosphatidylcholine + H2O <=> 1-Acyl-sn-glycero-3-phosphocholine + Linoleate (R07064, EC 3.1.1.4). Catalysed by secretory phospholipase A2: 105424558, 105427587, 105429643, 105429656, Pla2, 105430361, GXIVsPLA2, 105433812; phospholipase B1, membrane-associated: 105427078; calcium-independent phospholipase A2: iPLA2-VIA.
- Glutaminyl-tRNA <=> L-Glutamine. ATP + L-Glutamine + tRNA(Gln) <=> AMP + Diphosphate + Glutaminyl-tRNA (R03652, EC 6.1.1.18). Catalysed by glutaminyl-tRNA synthetase: GlnRS (105423687).
- 2-Dehydro-3-deoxy-L-fuconate <=> L-Fuconate. L-Fuconate <=> 2-Dehydro-3-deoxy-L-fuconate + H2O (R03688, EC 4.2.1.68). Catalysed by L-fuconate dehydratase: 105429044, 105429045.
- Tryparedoxin <=> Tryparedoxin disulfide. 2'-Deoxyribonucleoside diphosphate + Tryparedoxin disulfide + H2O <=> Ribonucleoside diphosphate + Tryparedoxin (R08363, EC 1.17.4.1). Catalysed by ribonucleoside-diphosphate reductase subunit M1: 105422118, 105423905; ribonucleoside-diphosphate reductase subunit M2: RnrS.
- Protein lysine <=> Protein N6-methyl-L-lysine. Protein lysine + S-Adenosyl-L-methionine <=> Protein N6-methyl-L-lysine + S-Adenosyl-L-homocysteine (R03875, EC 2.1.1.354, 2.1.1.355, 2.1.1.356, 2.1.1.357, 2.1.1.359, 2.1.1.360, 2.1.1.361, 2.1.1.367, 2.1.1.60). Catalysed by [histone H3]-lysine9 N-methyltransferase (ecotropic virus integration site 1 protein): 105427721; [histone H3]-lysine4 N-trimethyltransferase ASH1L: ash1 (105427128); [histone H3]-lysine4 N-trimethyltransferase MLL3: 105433546; [histone H3]-lysine4 N-trimethyltransferase MLL5: upSET (105428462); [histone H3]-lysine9 N-trimethyltransferase SUV39H: 105425854; [histone H3]-lysine9 N-trimethyltransferase EHMT: G9a (105424753); [histone H3]-lysine4 N-trimethyltransferase SETD1: Set1 (105428502); [histone H3]-lysine36 N-trimethyltransferase: Set2 (105424427); [histone H3]-lysine4/36 N-trimethyltransferase SMYD: Smyd3 (105426757); [histone H3]-lysine79 N-trimethyltransferase: gpp (105433651); [histone H4]-lysine20 N-methyltransferase SETD8: Set8 (105426851); [histone H3]-lysine27 N-trimethyltransferase EZH2: E(z) (105425935); [histone H3]-lysine36 N-dimethyltransferase SETMAR: 105423644, 105425110, 105433874; calmodulin-lysine N-methyltransferase: 105431337.
